One subsystem of Serinicoccus-marinus (paromita98/RECONSTRUCTION-OF-GENOME-SCALE-METABOLIC-MODEL), a genome-scale metabolic model of Serinicoccus marinus: 27 reactions and 5 genes.

1. 3-phospho-D-glycerate carboxy-lyase (dimerizing; D-ribulose-1,5-bisphosphate-forming), EC 4.1.1.39
   H2O + CO2 + D-Ribulose 1,5-bisphosphate → 2 H+ + 2 3-Phosphoglycerate  (cytosol)

2. 2-Phospho-D-glycerate 2,3-phosphomutase, EC 5.4.2.11, 3.1.3.13
   2-Phospho-D-glycerate ⇌ 3-Phosphoglycerate  (cytosol)
   Genes: NZ_CP043808_1_2774420_2773683

3. 2-phospho-D-glycerate hydro-lyase (phosphoenolpyruvate-forming), EC 4.2.1.11
   2-Phospho-D-glycerate ⇌ H2O + Phosphoenolpyruvate  (cytosol)
   Genes: NZ_CP043808_1_557646_558617

4. ATP:pyruvate 2-O-phosphotransferase, EC 2.7.1.40
   H+ + ADP + Phosphoenolpyruvate → Pyruvate + ATP  (cytosol)
   Genes: NZ_CP043808_1_1817738_1816320

5. GTP:pyruvate 2-O-phosphotransferase, EC 2.7.1.40
   H+ + Phosphoenolpyruvate + GDP → Pyruvate + GTP  (cytosol)
   Genes: NZ_CP043808_1_1817738_1816320

6. CTP:pyruvate 2-O-phosphotransferase, EC 2.7.1.40
   H+ + Phosphoenolpyruvate + CDP → Pyruvate + CTP  (cytosol)
   Genes: NZ_CP043808_1_1817738_1816320

7. UTP:pyruvate 2-O-phosphotransferase, EC 2.7.1.40
   H+ + UDP + Phosphoenolpyruvate → Pyruvate + UTP  (cytosol)
   Genes: NZ_CP043808_1_1817738_1816320

8. ITP:pyruvate 2-O-phosphotransferase, EC 2.7.1.40
   H+ + Phosphoenolpyruvate + IDP → Pyruvate + ITP  (cytosol)
   Genes: NZ_CP043808_1_1817738_1816320

9. dATP:pyruvate 2-O-phosphotransferase, EC 2.7.1.40
   H+ + Phosphoenolpyruvate + dADP → Pyruvate + dATP  (cytosol)
   Genes: NZ_CP043808_1_1817738_1816320

10. dGTP:pyruvate 2-O-phosphotransferase, EC 2.7.1.40
   H+ + Phosphoenolpyruvate + dGDP → Pyruvate + dGTP  (cytosol)
   Genes: NZ_CP043808_1_1817738_1816320

11. NTP:pyruvate O2-phosphotransferase, EC 2.7.1.40
   H+ + Phosphoenolpyruvate + NDP → Pyruvate + NTP  (cytosol)
   Genes: NZ_CP043808_1_1817738_1816320

12. D-Ribulose 1,5-bisphosphate oxygenase, EC 4.1.1.39
   O2 + D-Ribulose 1,5-bisphosphate → 2 H+ + 3-Phosphoglycerate + 2-Phosphoglycolate  (cytosol)

13. 3-Phospho-D-erythronate hydro-lyase, EC 4.2.1.11
   3-Phospho-D-erythronate ⇌ H2O + Phosphoenol-4-deoxy-3-tetrulosonate  (cytosol)
   Genes: NZ_CP043808_1_557646_558617

14. Ribulose Phosphate 3 Epimerase, EC 5.1.3.1
   L-ribulose-5-phosphate ⇌ L-Xylulose 5-phosphate  (cytosol)

15. D-ribose-5-phosphate aldose-ketose-isomerase, EC 5.3.1.6
   ribose-5-phosphate ⇌ D-Ribulose5-phosphate  (cytosol)

16. D-Ribulose-5-phosphate 3-epimerase, EC 5.1.3.1
   D-Ribulose5-phosphate ⇌ D-Xylulose5-phosphate  (cytosol)

17. D-Fructose 6-phosphate:D-glyceraldehyde-3-phosphate glycolaldehyde transferase, EC 2.2.1.1
   D-fructose-6-phosphate + Glyceraldehyde3-phosphate ⇌ D-Xylulose5-phosphate + D-Erythrose4-phosphate  (cytosol)
   Genes: NZ_CP043808_1_1768517_1770508

18. Sedoheptulose-7-phosphate:D-glyceraldehyde-3-phosphate glycolaldehyde transferase, EC 2.2.1.1
   Glyceraldehyde3-phosphate + Sedoheptulose7-phosphate ⇌ ribose-5-phosphate + D-Xylulose5-phosphate  (cytosol)
   Genes: NZ_CP043808_1_1768517_1770508

19. sedoheptulose-7-phosphate:D-glyceraldehyde-3-phosphate glycolaldehydetransferase, EC 2.2.1.1
   ribose-5-phosphate + Aminofructose 6-phosphate ⇌ Sedoheptulose7-phosphate + Iminoerythrose 4-phosphate  (cytosol)
   Genes: NZ_CP043808_1_1768517_1770508

20. sedoheptulose-7-phosphate:D-glyceraldehyde-3-phosphate glyceronetransferase, EC 2.2.1.2
   Glyceraldehyde3-phosphate + Sedoheptulose7-phosphate ⇌ D-fructose-6-phosphate + D-Erythrose4-phosphate  (cytosol)
   Genes: NZ_CP043808_1_1770702_1771742

21. beta-D-Fructose 6-phosphate:D-glyceraldehyde-3-phosphate glycolaldehyde transferase, EC 2.2.1.1
   Glyceraldehyde3-phosphate + 6-O-phosphonato-beta-D-fructofuranose ⇌ D-Xylulose5-phosphate + D-Erythrose4-phosphate  (cytosol)
   Genes: NZ_CP043808_1_1768517_1770508

22. D-xylulose-5-phosphate:thiamin diphosphate glycolaldehydetransferase, EC 2.2.1.1
   TPP + D-Xylulose5-phosphate ⇌ Glyceraldehyde3-phosphate + 2-(1,2-Dihydroxyethyl)-TPP  (cytosol)
   Genes: NZ_CP043808_1_1768517_1770508

23. Sedoheptulose-7-phosphate:D-glyceraldehyde-3-phosphate glycolaldehyde transferase, EC 2.2.1.1
   Glyceraldehyde3-phosphate + Sedoheptulose7-phosphate ⇌ D-Xylulose5-phosphate + alpha-D-Ribose 5-phosphate  (cytosol)
   Genes: NZ_CP043808_1_1768517_1770508

24. D-ribose-5-phosphate aldose-ketose-isomerase, EC 5.3.1.6
   alpha-D-Ribose 5-phosphate ⇌ D-Ribulose5-phosphate  (cytosol)

25. sedoheptulose-7-phosphate:D-glyceraldehyde-3-phosphate glycolaldehydetransferase, EC 2.2.1.1
   Aminofructose 6-phosphate + alpha-D-Ribose 5-phosphate ⇌ Sedoheptulose7-phosphate + Iminoerythrose 4-phosphate  (cytosol)
   Genes: NZ_CP043808_1_1768517_1770508

26. D-Sedoheptulose-7-phosphate:thiamin diphosphate glycolaldehydetransferase, EC 2.2.1.1
   TPP + Sedoheptulose7-phosphate ⇌ ribose-5-phosphate + 2-(1,2-Dihydroxyethyl)-TPP  (cytosol)
   Genes: NZ_CP043808_1_1768517_1770508

27. D-Sedoheptulose-7-phosphate:thiamin diphosphate glycolaldehydetransferase, EC 2.2.1.1
   TPP + Sedoheptulose7-phosphate ⇌ 2-(1,2-Dihydroxyethyl)-TPP + alpha-D-Ribose 5-phosphate  (cytosol)
   Genes: NZ_CP043808_1_1768517_1770508

Genes: NZ_CP043808_1_1817738_1816320, NZ_CP043808_1_557646_558617, NZ_CP043808_1_1768517_1770508, NZ_CP043808_1_2774420_2773683, NZ_CP043808_1_1770702_1771742

Subsystem: Rubisco shunt